One subsystem of GCA_013009555.1 (dienerlab/2026_strain_course), a genome-scale metabolic model of an organism or community that the file does not name: 12 reactions and 3 genes.

1. Chorismate pyruvatemutase, EC 5.4.99.5
   Chorismate => Prephenate  (cytosol)
   Genes: CP046176_1_801

2. L-arogenate:2-oxoglutarate aminotransferase, EC 2.6.1.1, 2.6.1.57, 2.6.1.27
   Oxaloacetate + Pretyrosine <=> L-Aspartate + Prephenate  (cytosol)
   Genes: CP046176_1_3382 or CP046176_1_921

3. L-Aspartate:2-oxoglutarate aminotransferase, EC 2.6.1.1, 2.6.1.57, 2.6.1.27
   2-Oxoglutarate + L-Aspartate <=> L-Glutamate + Oxaloacetate  (cytosol)
   Genes: CP046176_1_3382 or CP046176_1_921

4. L-Tryptophan:2-oxoglutarate aminotransferase, EC 2.6.1.1, 2.6.1.57, 2.6.1.27
   2-Oxoglutarate + L-Tryptophan <=> L-Glutamate + Indolepyruvate  (cytosol)
   Genes: CP046176_1_3382 or CP046176_1_921

5. L-Phenylalanine:2-oxoglutarate aminotransferase, EC 2.6.1.1, 2.6.1.57, 2.6.1.27
   2-Oxoglutarate + L-Phenylalanine <=> L-Glutamate + Phenylpyruvate  (cytosol)
   Genes: CP046176_1_3382 or CP046176_1_921

6. L-Tyrosine:2-oxoglutarate aminotransferase, EC 2.6.1.1, 2.6.1.57, 2.6.1.27
   2-Oxoglutarate + L-Tyrosine <=> L-Glutamate + p-hydroxyphenylpyruvate  (cytosol)
   Genes: CP046176_1_3382 or CP046176_1_921

7. L-Cysteine:2-oxoglutarate aminotransferase, EC 2.6.1.1, 2.6.1.57, 2.6.1.27
   2-Oxoglutarate + L-Cysteine <=> L-Glutamate + Mercaptopyruvate  (cytosol)
   Genes: CP046176_1_3382 or CP046176_1_921

8. L-Cysteate:2-oxoglutarate aminotransferase, EC 2.6.1.1, 2.6.1.57, 2.6.1.27
   2-Oxoglutarate + L-Cysteate <=> L-Glutamate + 3-Sulfopyruvate  (cytosol)
   Genes: CP046176_1_3382 or CP046176_1_921

9. 3-Sulfino-L-alanine:2-oxoglutarate aminotransferase, EC 2.6.1.1, 2.6.1.57, 2.6.1.27
   2-Oxoglutarate + 3-Sulfinoalanine <=> L-Glutamate + 3-Sulfinopyruvate  (cytosol)
   Genes: CP046176_1_3382 or CP046176_1_921

10. 5-Hydroxy-L-tryptophan:2-oxoglutarate aminotransferase, EC 2.6.1.1, 2.6.1.57, 2.6.1.27
   2-Oxoglutarate + 5-Hydroxy-L-tryptophan <=> L-Glutamate + 5-Hydroxyindolepyruvate  (cytosol)
   Genes: CP046176_1_3382 or CP046176_1_921

11. 2-keto-4-methylthiobutyrate transamination, EC 2.6.1.1, 2.6.1.57, 2.6.1.27
   L-Glutamate + 4-methylthio 2-oxobutyrate <=> 2-Oxoglutarate + L-Methionine  (cytosol)
   Genes: CP046176_1_3382 or CP046176_1_921

12. L-erythro-4-Hydroxyglutamate:2-oxoglutarate aminotransferase, EC 2.6.1.1, 2.6.1.57, 2.6.1.27
   2-Oxoglutarate + (2S,4R)-2-amino-4-hydroxypentanedioate <=> L-Glutamate + (2R)-2-hydroxy-4-oxopentanedioate  (cytosol)
   Genes: CP046176_1_3382 or CP046176_1_921

Subsystem: L-phenylalanine biosynthesis I